SRR9206320.asm1 (Gibbons-Lab/2021_microbiome_course_data): Fructose and mannose metabolism
Organism: an organism or community that the file does not name
8 reactions and 8 genes.
The model file names no subsystems; reactions are grouped by the subsystem or pathway that their identifiers have in BiGG, VMH, KEGG or MetaCyc, so a group may be only a fragment of its pathway.

- ATP + D-Galactose → ADP + D-Galactose 6-phosphate + H+ in the cytosol. A6PAG, encoded by k141_149_104.
- ATP + Beta D-Galactose → ADP + D-Galactose 6-phosphate + H+ in the cytosol. A6PAG2, encoded by k141_149_104.
- CTP + D-Fructose 6-phosphate → CDP + D-Fructose 1,6-bisphosphate + H+ in the cytosol. CD6P, encoded by k141_93_44.
- D-Fructose 1-phosphate ⇌ Dihydroxyacetone phosphate + D-Glyceraldehyde in the cytosol. D Fructose 1 phosphate D glyceraldehyde 3 phosphate lyase (EC 4.1.2.13), encoded by k141_108_17.
- D-Fructose 6-phosphate + ITP → D-Fructose 1,6-bisphosphate + H+ + IDP in the cytosol. ID6P, encoded by k141_93_44.
- GTP + H+ + D-Mannose 1-phosphate → GDP-D-mannose + Diphosphate in the cytosol. Mannose 1 phosphate guanylyltransferase (EC 2.7.7.13), encoded by k141_134_71 or k141_171_131.
- NAD+ + D-Sorbitol → D-Fructose + H+ + NADH in the cytosol. D sorbitol dehydrogenase  D fructose producing (EC 1.1.1.14, 1.1.1.15), encoded by k141_131_4 or k141_192_12 or k141_65_6.
- D-Fructose 6-phosphate + UTP → D-Fructose 1,6-bisphosphate + H+ + UDP in the cytosol. UTP:D-fructose-6-phosphate 1-phosphotransferase EC:2.7.1.11, encoded by k141_93_44.

Genes: k141_149_104, k141_93_44, k141_108_17, k141_134_71, k141_171_131, k141_131_4, k141_192_12, k141_65_6